Methionine and cysteine metabolism in Escherichia coli EC1863
Subsystem of AGORA2 Escherichia coli EC1863, a genome-scale metabolic model of Escherichia coli EC1863, version 2.01. It holds 30 reactions and 42 genes.

- L-homoserine + Succinyl-CoA -> CoA + O-Succinyl-L-homoserine in the cytosol. homoserine O-succinyltransferase (EC 2.3.1.46), encoded by 1005548.3.4620.peg. MetaNetX MNXR3051.
- L-cysteine + O-Succinyl-L-homoserine <-> L-cystathionine + H+ + Succinate in the cytosol. O-succinylhomoserine lyase reversible (EC 4.2.99.9), encoded by ECEC1863_RS03540 or WP_001301705.1. MetaNetX MNXR15065.
- L-cystathionine + H2O -> L-homocysteine + Ammonium + Pyruvate in the cytosol. cystathionine b-lyase (EC 4.4.1.8), encoded by ECEC1863_RS08375 or WP_001302355.1. MetaNetX MNXR93712.
- S-Adenosyl-L-homocysteine + H2O <-> Adenosine + L-homocysteine in the cytosol. Adenosylhomocysteinase (EC 3.3.1.1), encoded by WP_000891621.1. MetaNetX MNXR578.
- L-homocysteine + L-serine -> L-cystathionine + H2O in the cytosol. Cystathionine Beta-Synthase (EC 4.2.1.22), encoded by 1005548.3.2890_5.peg or 1005548.3.2897_7.peg. Rhea 10115; KEGG R01290; MetaNetX MNXR97019.
- 5-Methyltetrahydrofolate + L-homocysteine -> H+ + L-methionine + 5,6,7,8-Tetrahydrofolate in the cytosol. Methionine Synthase (EC 2.1.1.13), encoded by 1005548.3.4627.peg. Rhea 11175; KEGG R00946; MetaNetX MNXR101481.
- ATP + H2O + L-methionine -> S-Adenosyl-L-methionine + phosphate + Diphosphate in the cytosol. Methionine Adenosyltransferase (EC 2.5.1.6), encoded by ECEC1863_RS08690 or ECEC1863_RS32305. Rhea 21083; KEGG R00177; MetaNetX MNXR101407.
- 5 Methyltetrahydropteroyltri L glutamate + S-Adenosyl-L-homocysteine + H+ <-> S-Adenosyl-L-methionine + Tetrahydropteroyltri L glutamate in the cytosol. Methyltransferase (EC 2.1.1.-), encoded by ECEC1863_RS04095 or WP_000153906.1. MetaNetX MNXR29256.
- S-Adenosyl-L-methionine + (S)-Coclaurine <-> S-Adenosyl-L-homocysteine + H+ + (S)-N-Methylcoclaurine in the cytosol. S-adenosyl-L-methionine:(S)-coclaurine-N-methyltransferase, encoded by ECEC1863_RS16625 or WP_001286577.1.
- S-Adenosyl-L-homocysteine + H2O <-> Adenine + S-Ribosyl-L-homocysteine in the cytosol. S-adenosylhomocysteine nucleosidase reversible (EC 3.2.2.9), encoded by ECEC1863_RS00535 and ECEC1863_RS00535. MetaNetX MNXR579.
- S-Ribosyl-L-homocysteine -> 4,5-dihydroxy-2,3-pentanedione + L-homocysteine in the cytosol. S-ribosylhomocysteine cleavage enzyme (EC 4.4.1.21), encoded by WP_001130215.1 or ECEC1863_RS10015. MetaNetX MNXR4623.
- 5 Methyltetrahydropteroyltri L glutamate + L-homocysteine -> L-methionine + Tetrahydropteroyltri L glutamate in the cytosol. 5 methyltetrahydropteroyltriglutamate homocysteine S methyltransferase (EC 2.1.1.14), encoded by 1005548.3.4436_18.peg. MetaNetX MNXR7613.
- H2O + L-methionine -> 2-Oxobutanoate + Methanethiol + Ammonium in the cytosol. methionine g lyase (EC 4.4.1.11), encoded by ECEC1863_RS14470. MetaNetX MNXR83302.
- H2O + O-Succinyl-L-homoserine <-> 2-Oxobutanoate + H+ + Ammonium + Succinate in the cytosol. O-succinylhomoserine lyase (elimination), reversible (EC 4.2.99.9), encoded by ECEC1863_RS03540 or WP_001301705.1. MetaNetX MNXR84197.
- L-methionine <-> 2-Aminobut-2-enoate + Methanethiol in the cytosol. L-methionine methanethiol-lyase, encoded by ECEC1863_RS14470.
- L-Methionine Sulfoxide + Reduced thioredoxin <-> H2O + L-methionine + Oxidized thioredoxin in the cytosol. L-methionine-S-oxide reductase, reversible (EC 1.8.4.13, 1.8.4.14), encoded by ECEC1863_RS02075. MetaNetX MNXR83306.
- O-Acetyl-L-serine + Reduced thioredoxin + thiosulfate(2-) <-> Acetate + L-cysteine + H+ + Sulfite + Oxidized thioredoxin in the cytosol. cysteine synthase (Thiosulfate) (EC 2.5.1.47), encoded by ECEC1863_RS11175. MetaNetX MNXR82091.
- L-cysteine + H2O -> Hydrogen sulfide + Ammonium + Pyruvate in the cytosol. Cysteine Desulfhydrase (EC 4.4.1.1), encoded by WP_001302355.1 or ECEC1863_RS08375. MetaNetX MNXR82085.
- O-Acetyl-L-serine + Hydrogen sulfide -> Acetate + L-cysteine + H+ in the cytosol. cysteine synthase (EC 2.5.1.47), encoded by 1005548.3.2890_5.peg or 1005548.3.2897_7.peg. MetaNetX MNXR30965.
- 2-Oxoglutarate + L-cysteine <-> L-glutamate + 3-mercaptopyruvate in the cytosol. Cysteine Transaminase (EC 2.6.1.1, 2.6.1.3), encoded by WP_000612040.1. KEGG R00896; MetaNetX MNXR96990.
- 2-keto-4-methylthiobutyrate + L-glutamate -> 2-Oxoglutarate + L-methionine in the cytosol. 2-keto-4-methylthiobutyrate transamination (EC 2.6.1.5, 2.6.1.57), encoded by ECEC1863_RS22665. KEGG R07396; MetaNetX MNXR95923.
- 3-mercaptopyruvate + Sulfite -> Pyruvate + thiosulfate(2-) in the cytosol. 3-Mercaptopyruvate:Cyanide Sulfurtransferase (EC 2.8.1.2), encoded by WP_000951221.1 or ECEC1863_RS21625. Rhea 21743; KEGG R03105.
- 3-Sulfolactate <-> H+ + Pyruvate + Sulfite in the cytosol. 3-sulfolactate bisulfite-lyase, encoded by WP_001237796.1 or ECEC1863_RS15950.
- 3-Mercaptolactate + NAD+ <-> H+ + 3-mercaptopyruvate + NADH in the cytosol. 3-Mercaptolactate:NAD+ Oxidoreductase (EC 1.1.1.27), encoded by ECEC1863_RS05450. MetaNetX MNXR69411.
- hydrogen cyanide + 3-mercaptopyruvate -> H+ + Pyruvate + thiocyanate in the cytosol. 3-Mercaptopyruvate Sulfurtransferase (EC 2.8.1.2), encoded by WP_000951221.1 or ECEC1863_RS21625. KEGG R03106; MetaNetX MNXR101422.
- O-Acetyl-L-homoserine + L-cysteine -> Acetate + L-cystathionine + H+ in the cytosol. O-Acetyl-L-homoserine succinate-lyase (adding cysteine) (EC 2.5.1.48), encoded by 1005548.3.4556.peg. MetaNetX MNXR79604.
- 3 S-Adenosyl-L-methionine <-> 3 5-Methylthioadenosine + 4 H+ + Nicotianamine in the cytosol. S-adenosyl-L-methionine:S-adenosyl-L-methionine 3-amino-3-carboxypropyltransferase, encoded by ECEC1863_RS11175.
- Phosphoadenosine phosphosulfate + Reduced thioredoxin -> 2 H+ + adenosine 3,5-bismonophosphate(4-) + Sulfite + Oxidized thioredoxin in the cytosol. RE3009C, encoded by (ECEC1863_RS09660 and unknown gene) or (WP_000526515.1 or WP_000534648.1 or WP_000213028.1). MetaNetX MNXR83571.
- Acetyl-CoA + L-serine -> O-Acetyl-L-serine + CoA in the cytosol. Serine acetyltransferase (EC 2.3.1.30), encoded by 1005548.3.189_4.peg or 1005548.3.2151_1.peg or 1005548.3.4147_1.peg. MetaNetX MNXR4808.
- L-serine -> Ammonium + Pyruvate in the cytosol. L-Serine Ammonia-Lyase Ec:4.3.1.17, encoded by (WP_000624305.1 or WP_000622103.1) or ((ECEC1863_RS07880 or ECEC1863_RS15135 or ECEC1863_RS09470) and (ECEC1863_RS07880 or ECEC1863_RS15135 or ECEC1863_RS09470)). MetaNetX MNXR84190.